# De Novo Triacylglycerol Biosynthesis TG(18:3(6Z,9Z,12Z)/18:1(11Z)/20:2(11Z,14Z)) (SMP0033311, PW034213)

Organism: Homo sapiens
Category: Metabolite Pathway / Metabolic

## Reactions and transport
1. NADH + Dihydroxyacetone phosphate + Hydrogen Ion => NAD + Glycerol 3-phosphate; enzyme: Glycerol-3-phosphate dehydrogenase [NAD(+)], cytoplasmic (GPD1)
2. gamma-Linolenoyl-CoA + Glycerol 3-phosphate => Coenzyme A + LPA(18:3(6Z,9Z,12Z)/0:0); enzyme: Glycerol-3-phosphate acyltransferase 1, mitochondrial (GPAM)
3. LPA(18:3(6Z,9Z,12Z)/0:0) + cis-Vaccenoyl-CoA => Coenzyme A + PA(18:3(6Z,9Z,12Z)/18:1(11Z)); enzyme: 1-acyl-sn-glycerol-3-phosphate acyltransferase alpha (AGPAT1)
4. Water + PA(18:3(6Z,9Z,12Z)/18:1(11Z)) => DG(18:3(6Z,9Z,12Z)/18:1(11Z)/0:0) + Phosphate; enzyme: Phosphatidate phosphatase LPIN1 (LPIN1)
5. Eicosadienoyl-CoA + DG(18:3(6Z,9Z,12Z)/18:1(11Z)/0:0) => Coenzyme A + TG(18:3(6Z,9Z,12Z)/18:1(11Z)/20:2(11Z,14Z)); enzyme: Diacylglycerol O-acyltransferase 1 (DGAT1)

## Linked pathways
Glycolysis via Dihydroxyacetone phosphate

## Proteins
Glycerol-3-phosphate acyltransferase 1, mitochondrial (GPAM, Q9HCL2); Glycerol-3-phosphate dehydrogenase [NAD(+)], cytoplasmic (GPD1, P21695); 1-acyl-sn-glycerol-3-phosphate acyltransferase alpha (AGPAT1, Q99943); Diacylglycerol O-acyltransferase 1 (DGAT1, O75907); Phosphatidate phosphatase LPIN1 (LPIN1, Q14693)

## Metabolites
Coenzyme A; DG(18:3(6Z,9Z,12Z)/18:1(11Z)/0:0); Dihydroxyacetone phosphate; Eicosadienoyl-CoA; Glycerol 3-phosphate; Hydrogen Ion; LPA(18:3(6Z,9Z,12Z)/0:0); NAD; NADH; PA(18:3(6Z,9Z,12Z)/18:1(11Z)); Phosphate; TG(18:3(6Z,9Z,12Z)/18:1(11Z)/20:2(11Z,14Z)); Water; cis-Vaccenoyl-CoA; gamma-Linolenoyl-CoA

## Summary
A triglyceride (TG, triacylglycerol, TAG, or triacylglyceride) is an ester derived from glycerol and three fatty acids. Triglycerides are the main constituents of body fat in humans and other animals, as well as vegetable fat. They are also present in the blood to enable the bidirectional transference of adipose fat and blood glucose from the liver, and are a major component of human skin oils. (Wikipedia) De novo biosynthesis of triglycerides is also known as the phosphatidic acid pathway, and it is mainly associated with the liver and adipose tissue. All membrane-localized enzymes are coloured dark green in the image. First, dihydroxyacetone phosphate (or glycerone phosphate) from glycolysis is used by the cytosolic enzyme glycerol-3-phosphate dehydrogenase [NAD(+)] to synthesize sn-glycerol 3-phosphate. Second, the mitochondrial outer membrane enzyme glycerol-3-phosphate acyltransferase esterifies an acyl-group to the sn-1 position of sn-glycerol 3-phosphate to form 1-acyl-sn-glycerol 3-phosphate (lysophosphatidic acid or LPA). The next three steps are localized to the endoplasmic reticulum membrane. The enzyme 1-acyl-sn-glycerol-3-phosphate acyltransferase converts LPA into phosphatidic acid (1,2-diacyl-sn-glycerol 3-phosphate) by esterifying an acyl-group to the sn-2 position of the glycerol backbone. Next, magnesium-dependent phosphatidate phosphatase catalyzes the conversion of phosphatidic acid into diacylglycerol. Last, the enzyme diacylglycerol O-acyltransferase synthesizes triacylglycerol from diacylglycerol and a fatty acyl-CoA.

## References
PMID 18238778, PMID 21873652, PMID 16214399, PMID 8944226, PMID 24549054, PMID 7772607, PMID 14702039, PMID 17974005